Histidine metabolism in an organism or community that the file does not name
Subsystem of P1_D1 (Mvgnu/glyclact), a genome-scale metabolic model of an organism or community that the file does not name. It holds 14 reactions and 13 genes.
The model file names no subsystems; reactions are grouped by the subsystem or pathway that their identifiers have in BiGG, VMH, KEGG or MetaCyc, so a group may be only a fragment of its pathway.

1. Phosphoribosylpyrophosphate synthetase, EC 2.7.6.1
   ATP + Alpha-D-Ribose 5-phosphate <=> AMP + H+ + 5-Phospho-alpha-D-ribose 1-diphosphate  (cytosol)
   Genes: LEKOLBFH_04523

2. ATP phosphoribosyltransferase, EC 2.4.2.17
   ATP + 5-Phospho-alpha-D-ribose 1-diphosphate => Diphosphate + 1-(5-Phosphoribosyl)-ATP  (cytosol)
   Genes: LEKOLBFH_02444

3. Phosphoribosyl-ATP pyrophosphatase, EC 3.6.1.31
   H2O + 1-(5-Phosphoribosyl)-ATP => H+ + Diphosphate + 1-(5-Phosphoribosyl)-AMP  (cytosol)
   Genes: LEKOLBFH_02437

4. Phosphoribosyl-AMP cyclohydrolase, EC 3.5.4.19
   H2O + 1-(5-Phosphoribosyl)-AMP => 1-(5-Phosphoribosyl)-5-[(5-phosphoribosylamino)methylideneamino]imidazole-4-carboxamide  (cytosol)
   Genes: LEKOLBFH_02437

5. 1-(5-phosphoribosyl)-5-[(5-phosphoribosylamino)methylideneamino)imidazole-4-carboxamide isomerase, EC 5.3.1.16
   1-(5-Phosphoribosyl)-5-[(5-phosphoribosylamino)methylideneamino]imidazole-4-carboxamide <=> 5-[(5-phospho-1-deoxyribulos-1-ylamino)methylideneamino]-1-(5-phosphoribosyl)imidazole-4-carboxamide  (cytosol)
   Genes: LEKOLBFH_02439

6. Imidazole-glycerol-3-phosphate synthase, EC 2.4.2.-, 4.1.3.-
   L-Glutamine + 5-[(5-phospho-1-deoxyribulos-1-ylamino)methylideneamino]-1-(5-phosphoribosyl)imidazole-4-carboxamide => 5-Amino-1-(5-Phospho-D-ribosyl)imidazole-4-carboxamide + D-erythro-1-(Imidazol-4-yl)glycerol 3-phosphate + L-Glutamate + H+  (cytosol)
   Genes: LEKOLBFH_02438 and LEKOLBFH_02440

7. Imidazoleglycerol-phosphate dehydratase, EC 4.2.1.19
   D-erythro-1-(Imidazol-4-yl)glycerol 3-phosphate => H2O + 3-(Imidazol-4-yl)-2-oxopropyl phosphate  (cytosol)
   Genes: LEKOLBFH_02441

8. Histidinol-phosphate transaminase, EC 2.6.1.9
   L-Glutamate + 3-(Imidazol-4-yl)-2-oxopropyl phosphate => 2-Oxoglutarate + L-Histidinol phosphate  (cytosol)
   Genes: LEKOLBFH_02442

9. Histidinol-phosphatase, EC 3.1.3.15
   H2O + L-Histidinol phosphate => L-Histidinol + Phosphate  (cytosol)
   Genes: LEKOLBFH_02441

10. Histidinol dehydrogenase, EC 1.1.1.23
   H2O + L-Histidinol + 2 NAD+ => 3 H+ + L-Histidine + 2 NADH  (cytosol)
   Genes: LEKOLBFH_02443

11. Histidase r, EC 4.3.1.3
   L-Histidine => Ammonium + Urocanate  (cytosol)
   Genes: LEKOLBFH_00718

12. Urocanase, EC 4.2.1.49
   H2O + Urocanate => 4-Imidazolone-5-propanoate  (cytosol)
   Genes: LEKOLBFH_00719

13. 4 Imidazolone 5 propanoate propionase
   4-Imidazolone-5-propanoate + H2O => N-Formimino-L-glutamate  (cytosol)
   Genes: LEKOLBFH_00722

14. N Formimino L glutamate formiminohydrolase
   H2O + N-Formimino-L-glutamate => Formamide + L-Glutamate  (cytosol)
   Genes: LEKOLBFH_00721

Genes: LEKOLBFH_00722, LEKOLBFH_02444, LEKOLBFH_00718, LEKOLBFH_02443, LEKOLBFH_02441, LEKOLBFH_02442, LEKOLBFH_02438, LEKOLBFH_02440, LEKOLBFH_00721, LEKOLBFH_02437, LEKOLBFH_02439, LEKOLBFH_04523, LEKOLBFH_00719